# De Novo Triacylglycerol Biosynthesis TG(19:0/21:0/i-12:0) (SMP0105234, PW106275)

Organism: Rattus norvegicus
Category: Metabolic

## Description
A triglyceride (TG, triacylglycerol, TAG, or triacylglyceride) is an ester derived from glycerol and three fatty acids. Triglycerides are the main constituents of body fat in humans and other animals, as well as vegetable fat. They are also present in the blood to enable the bidirectional transference of adipose fat and blood glucose from the liver, and are a major component of human skin oils (Wikipedia). De novo biosynthesis of triglycerides is also known as the phosphatidic acid pathway, and it is mainly associated with the liver and adipose tissue. All membrane-localized enzymes are coloured dark green in the image. First, dihydroxyacetone phosphate (or glycerone phosphate) from glycolysis is used by the cytosolic enzyme glycerol-3-phosphate dehydrogenase [NAD(+)] to synthesize sn-glycerol 3-phosphate. Second, the mitochondrial outer membrane enzyme glycerol-3-phosphate acyltransferase esterifies an acyl-group to the sn-1 position of sn-glycerol 3-phosphate to form 1-acyl-sn-glycerol 3-phosphate (lysophosphatidic acid or LPA). The next three steps are localized to the endoplasmic reticulum membrane. The enzyme 1-acyl-sn-glycerol-3-phosphate acyltransferase converts LPA into phosphatidic acid (1,2-diacyl-sn-glycerol 3-phosphate) by esterifying an acyl-group to the sn-2 position of the glycerol backbone. Next, magnesium-dependent phosphatidate phosphatase catalyzes the conversion of phosphatidic acid into diacylglycerol. Last, the enzyme diacylglycerol O-acyltransferase synthesizes triacylglycerol from diacylglycerol and a fatty acyl-CoA.

## Proteins
Glycerol-3-phosphate dehydrogenase [NAD(+)] (Gpd1l, D3ZAP9); Glycerol-3-phosphate acyltransferase 2, mitochondrial (Gpat2, D3ZI76); 1-acylglycerol-3-phosphate O-acyltransferase 1; Lipin 2; Diacylglycerol O-acyltransferase 1 (Dgat1, Q9ERM3)

## Metabolites
Coenzyme A; DG(19:0/21:0/0:0); Dihydroxyacetone phosphate; Glycerol 3-phosphate; Heneicosanoyl-CoA; Hydrogen Ion; Isododecanoyl-CoA; LPA(19:0/0:0); NAD; NADH; Nonadecanoyl-CoA; PA(19:0/21:0); Phosphate; TG(19:0/21:0/i-12:0); Water

## Reactions and transport
1. NADH + Dihydroxyacetone phosphate + Hydrogen Ion => NAD + Glycerol 3-phosphate; catalysed by Glycerol-3-phosphate dehydrogenase [NAD(+)], cytoplasmic (Gpd1l)
2. Nonadecanoyl-CoA + Glycerol 3-phosphate => Coenzyme A + LPA(19:0/0:0); catalysed by Glycerol-3-phosphate acyltransferase 2, mitochondrial (Gpat2)
3. Transport: LPA(19:0/0:0) [Mitochondrial Outer Membrane] => LPA(19:0/0:0) [Endoplasmic Reticulum Membrane]
4. Heneicosanoyl-CoA + LPA(19:0/0:0) => Coenzyme A + PA(19:0/21:0); catalysed by 1-acylglycerol-3-phosphate O-acyltransferase 1
5. Water + PA(19:0/21:0) => DG(19:0/21:0/0:0) + Phosphate; catalysed by Lipin 2
6. DG(19:0/21:0/0:0) + Isododecanoyl-CoA => Coenzyme A + TG(19:0/21:0/i-12:0); catalysed by Diacylglycerol O-acyltransferase (Dgat1)

## Linked pathways
Glycolysis via Dihydroxyacetone phosphate